Carotenoid biosynthesis in Prevotella sp. P4-65 & P4-76 & P5-60 & P5-119 & P5-125 & CAG:592 (metagenomic species pangenome msp_0176)
Subsystem of Gut microbiome atlas model msp_0176, a genome-scale metabolic model of Prevotella sp. P4-65 & P4-76 & P5-60 & P5-119 & P5-125 & CAG:592 (metagenomic species pangenome msp_0176). It holds 5 reactions.
The model file names no subsystems; reactions are grouped by the subsystem or pathway that their identifiers have in BiGG, VMH, KEGG or MetaCyc, so a group may be only a fragment of its pathway.

- S-Adenosyl-L-methionine + 3,4-Dehydrorhodopin → S-Adenosyl-homocysteine + H+ + Anhydrorhodovibrin in the cytosol. rxn07352 (EC 2.1.1.-), no gene assigned.
- S-Adenosyl-L-methionine + Hydroxyspirilloxanthin → S-Adenosyl-homocysteine + H+ + Spirilloxanthin in the cytosol. rxn07355 (EC 2.1.1.-), no gene assigned.
- S-Adenosyl-L-methionine + Rhodopin → S-Adenosyl-homocysteine + H+ + 3,4-Dihydroanhydrorhodovibrin in the cytosol. rxn07358 (EC 2.1.1.-), no gene assigned.
- S-Adenosyl-L-methionine + 3',4'-Dihydrorhodovibrin → S-Adenosyl-homocysteine + H+ + 3,4,3',4'-Tetrahydrospirilloxanthin in the cytosol. rxn07360 (EC 2.1.1.-), no gene assigned.
- S-Adenosyl-L-methionine + Demethylspheroidene → S-Adenosyl-homocysteine + H+ + Spheroidene in the cytosol. rxn07366 (EC 2.1.1.-), no gene assigned.